Pathway: Protein export - Alteromonas sp. D210916BOD_24
KEGG pathway altd03060
Organism: Alteromonas sp. D210916BOD_24 (Prokaryotes > Bacteria > other Gammaproteobacteria > Alteromonas)
Genes are placed on KEGG's reference pathway by orthology. The organism may not use every step.
Only part of this genome's gene assignments is listed here.
Class: Genetic Information Processing > Folding, sorting and degradation

[Genes]
secB (D210916_01480): preprotein translocase subunit SecB [K03071]
secE (D210916_28990): preprotein translocase subunit SecE [K03073]
secF (D210916_08350): preprotein translocase subunit SecF [K03074]
secG (D210916_13650): preprotein translocase subunit SecG [K03075]
secY (D210916_27630): preprotein translocase subunit SecY [K03076]
lepB_1 (D210916_09150): signal peptidase I [K03100; EC 3.4.21.89]
lepB_2 (D210916_09790): signal peptidase I [K03100; EC 3.4.21.89]
lspA (D210916_08900): signal peptidase II [K03101; EC 3.4.23.36]
ffh (D210916_20900): signal recognition particle subunit SRP54 [K03106; EC 3.6.5.4]
tatA (D210916_01680): sec-independent protein translocase protein TatA [K03116]
tatC (D210916_01700): sec-independent protein translocase protein TatC [K03118]
yajC (D210916_08330): preprotein translocase subunit YajC [K03210]
yidC (D210916_32700): YidC/Oxa1 family membrane protein insertase [K03217]
secD_1 (D210916_04770): SecD/SecF fusion protein [K12257]
